Lipid & Cell Wall Metabolism in an organism or community that the file does not name
Subsystem of (bigg2-saur)-(iSB619).seqplus (SystemsBioinformatics/metadraft), a genome-scale metabolic model of an organism or community that the file does not name. It holds 13 reactions and 3 genes.

1. Dihydroxyacetone kinase (DHAK), EC 2.7.1.29
   Dihydroxyacetone + ATP => ADP + H+ + Dihydroxyacetone phosphate  (cytosol)
   Genes: SA_RS03475

2. UDPglucose:1,2-diacylglycerol 3-D-glucosyltransferase (UDPG12dgrGT_SA2)
   1,2-Daicylglycerol (Saureus) + 50 UDPglucose => 3-D-Glucosyl-1,2-diacylglycerol + 50 UDP  (cytosol)

3. UDPglucose:3g12dgr 3-D-glucosyltransferase 2 (UDPG3g12dgrGT_SA2)
   3-D-Glucosyl-1,2-diacylglycerol + 50 UDPglucose => 50 UDP + Diglucosyl-diacylglycerol (SA) 2  (cytosol)

4. Phosphatidic acid synthase (Saureus) (PASYN_SA)
   0.35 Fatty acid (Anteiso-C17:0) + 0.004 Tetradecanoate (n-C14:0) + 0.792 Fatty acid (Anteiso-C15:0) + 0.013 Fatty acid (Iso-C14:0) + 0.063 Fatty Acid (C20:0) + 0.116 Octadecanoate (n-C18:0) + Glycerol 3-phosphate + 0.186 Fatty Acid (Anteiso-C19:0) + 0.024 Hexadecanoate (n-C16:0) + 0.15 Fatty acid (Iso-C17:0) + 0.033 Fatty acid (iso-C16:0) + 0.169 Fatty acid (Iso-C15:0) => 0.02 Phosphatidate (Saureus)  (cytosol)

5. CDP-Diacylglycerol synthetase (Saureus) (DASYN_SA)
   0.02 Phosphatidate (Saureus) + CTP + H+ <=> Diphosphate + 0.02 CDPdiacylglycerol (Saureus)  (cytosol)
   Genes: SA_RS06255

6. Phosphatidylleucine Synthase (SA) 2 (PLEUSA_SA2)
   L-Leucine + 0.02 CDPdiacylglycerol (Saureus) <=> 0.02 Phosphatidylleucine SA2 + H+ + CMP  (cytosol)

7. Phosphatidylserine syntase (Saureus) (PSSA_SA)
   L-Serine + 0.02 CDPdiacylglycerol (Saureus) <=> 0.02 Phosphatidylserine (Saureus) + H+ + CMP  (cytosol)

8. Phosphatidylserine decarboxylase (Saureus) (PSD_SA)
   0.02 Phosphatidylserine (Saureus) + H+ => 0.02 Phosphatidylethanolamine (Saureus) + CO2  (cytosol)

9. Phosphatidyllysine Synthase (SA) 2 (PLYSSA_SA2)
   L-Lysine + 0.02 CDPdiacylglycerol (Saureus) <=> 0.02 Phosphatidyllysine SA2 + H+ + CMP  (cytosol)

10. Phosphatidylalanine Synthase (SA) 2 (PALASA_SA2)
   L-Alanine + 0.02 CDPdiacylglycerol (Saureus) <=> 0.02 Phosphatidylalanine SA2 + H+ + CMP  (cytosol)

11. Phosphatidylglycine Synthase (SA) 2 (PGLYSA_SA2)
   Glycine + 0.02 CDPdiacylglycerol (Saureus) <=> H+ + 0.02 Phosphatidylglycine SA2 + CMP  (cytosol)

12. CDP-Diacylglycerol pyrophostatase (Saureus) (CDAPPA_SA)
   H2O + 0.02 CDPdiacylglycerol (Saureus) => 2 H+ + 0.02 Phosphatidate (Saureus) + CMP  (cytosol)

13. Myo-inositol 1-phosphatase (MI1PP), EC 3.1.3.25
   H2O + 1D-myo-Inositol 1-phosphate => Myo-Inositol + Phosphate  (cytosol)
   Genes: SA_RS05420

Genes: SA_RS03475, SA_RS05420, SA_RS06255